AGORA2 Salmonella enterica subsp houtenae serovar 16 z4 z32 str RKS3027: Citric acid cycle
Organism: Salmonella enterica subsp houtenae serovar 16 z4 z32 str RKS3027
22 reactions and 35 genes.

reaction | equation | compartment | EC | gene rule | PMID
aconitase (half-reaction A, Citrate hydro-lyase) | Citrate <-> cis-Aconitate + H2O | cytosol | 4.2.1.3 | (D088_RS1000000991760 or D088_RS1000000973080) or (D088_RS1000000979700 and (D088_RS1000000979700 or D088_RS1000000991760)) | -
aconitase (half-reaction B, Isocitrate hydro-lyase) | cis-Aconitate + H2O <-> Isocitrate | cytosol | 4.2.1.3 | (D088_RS1000000991760 or D088_RS1000000973080) or ((D088_RS1000000979700 or D088_RS1000000991760) and D088_RS1000000979700) | -
isocitrate dehydrogenase NAD irreversible | Isocitrate + NAD+ -> 2-Oxoglutarate + CO2 + NADH | cytosol | - | - | -
2-oxoglutarate dehydrogenase | 2-Oxoglutarate + H+ + Thiamine diphosphate -> 3-Carboxy-1-hydroxypropyl-ThPP + CO2 | cytosol | 1.2.4.2 | 1240348.7.670_11.peg or 1240348.7.671_12.peg | -
3-Carboxy-1-hydroxypropyl-ThPP:lipoamide | 3-Carboxy-1-hydroxypropyl-ThPP + lipoamide <-> S-Succinyldihydrolipoamide + Thiamine diphosphate | cytosol | 1.2.4.2 | 1240348.7.670_11.peg or 1240348.7.671_12.peg | -
Isocitrate Dehydrogenase (NADP) | Isocitrate + NADP+ -> 2-Oxoglutarate + CO2 + NADPH | cytosol | 1.1.1.42 | 1240348.7.1095_7.peg | -
Isocitrate lyase | Isocitrate -> glyoxylate + Succinate | cytosol | 4.1.3.1 | 1240348.7.3938_41.peg | -
succinate dehydrogenase | FAD + Succinate -> FADH2 + Fumarate | cytosol | - | - | -
fumarate reductase | Fumarate + Menaquinol 8 -> Menaquinone 8 + Succinate | cytosol | 1.3.99.1 | 1240348.7.4071_24.peg or 1240348.7.4072_26.peg or 1240348.7.669_23.peg | -
succinate dehydrogenase (irreversible) (menaquinone8) | Menaquinone 8 + Succinate -> Fumarate + Menaquinol 8 | cytosol | - | 1240348.7.4069_27.peg or 1240348.7.666_29.peg or 1240348.7.667_33.peg or 1240348.7.668_27.peg or 1240348.7.836_27.peg | -
fumarate reductase | 2-Demethylmenaquinol 8 + Fumarate -> 2-Demethylmenaquinone 8 + Succinate | cytosol | 1.3.99.1 | 1240348.7.4071_24.peg or 1240348.7.4072_26.peg or 1240348.7.669_23.peg | -
succinate dehydrogenase (irreversible) | Ubiquinone-8 + Succinate -> Fumarate + Ubiquinol-8 | cytosol | 1.3.5.2 | 1240348.7.4069_27.peg or 1240348.7.666_29.peg or 1240348.7.667_33.peg or 1240348.7.668_27.peg or 1240348.7.836_27.peg | -
fumarate reductase | Fumarate + Ubiquinol-8 -> Ubiquinone-8 + Succinate | cytosol | 1.3.99.1 | - | -
succinyl-CoA synthetase (ADP-forming) | ATP + CoA + Succinate <-> ADP + phosphate + Succinyl-CoA | cytosol | 6.2.1.5 | 1240348.7.672_21.peg or 1240348.7.673_20.peg | -
succinyl-CoA:enzyme N6-(dihydrolipoyl)lysine S-succinyltransferase, irreversible | dihydrolipoamide + Succinyl-CoA -> S-Succinyldihydrolipoamide + CoA | cytosol | - | 1240348.7.670_11.peg or 1240348.7.671_12.peg | -
Fumarase | Fumarate + H2O <-> L-malate | cytosol | 4.2.1.2 | 1240348.7.1373_36.peg or 1240348.7.1374_34.peg or 1240348.7.4011_35.peg or 1240348.7.4086_36.peg | -
Malate Dehydrogenase | L-malate + NAD+ <-> H+ + NADH + Oxaloacetate | cytosol | 1.1.1.299, 1.1.1.37 | 1240348.7.3160_38.peg | -
Oxaloacetate synthase, reversible | Citrate + CoA + H+ <-> Acetyl-CoA + H2O + Oxaloacetate | cytosol | 2.3.3.1, 2.3.3.3, 4.1.3.7 | 1240348.7.665.peg | -
phosphoenolpyruvate carboxykinase | ATP + Oxaloacetate -> ADP + CO2 + Phosphoenolpyruvate | cytosol | 4.1.1.49 | D088_RS1000000987390 | -
malic enzyme (NAD) | L-malate + NAD+ -> CO2 + NADH + Pyruvate | cytosol | 1.1.1.38 | D088_RS1000000978745 | -
Citrate Lyase | Citrate -> Acetate + Oxaloacetate | cytosol | 4.1.3.6 | D088_RS1000000974605 or D088_RS1000000974610 or D088_RS1000000974600 | -
succinate dehyrdogenase | FADH2 + Ubiquinone-8 <-> FAD + Ubiquinol-8 | cytosol | 1.3.99.1 | ((D088_RS1000000990440 or D088_RS1000000975180) and (D088_RS1000000975925 or D088_RS1000000990435 or D088_RS1000000975175)) or D088_RS1000000975165 or D088_RS1000000975170 | -